A KEGG organism pathway
Organism: Limosilactobacillus reuteri I5007 (Prokaryotes > Bacteria > Bacilli > Limosilactobacillus)
Projected from a reference pathway through KEGG orthologs, so not all of it need apply to this organism.

Reactions:
  trans-3-Chloro-2-propene-1-ol => trans-3-Chloroallyl aldehyde. trans-3-Chloro-2-propene-1-ol + NAD+ <=> trans-3-Chloroallyl aldehyde + NADH + H+ (R05233, EC 1.1.1.1). Catalysed by acetaldehyde dehydrogenase / alcohol dehydrogenase: LRI_1617; alcohol dehydrogenase, propanol-preferring: LRI_0429, LRI_0478, LRI_2020.
  cis-3-Chloro-2-propene-1-ol => cis-3-Chloroallyl aldehyde. cis-3-Chloro-2-propene-1-ol + NAD+ <=> cis-3-Chloroallyl aldehyde + NADH + H+ (R05234, EC 1.1.1.1). Catalysed by acetaldehyde dehydrogenase / alcohol dehydrogenase: LRI_1617; alcohol dehydrogenase, propanol-preferring: LRI_0429, LRI_0478, LRI_2020.

The pathway described above: Chloroalkane and chloroalkene degradation - Limosilactobacillus reuteri I5007
KEGG pathway lrt00625
Class: Metabolism > Xenobiotics biodegradation and metabolism
